ammonia assimilation cycle II in an organism or community that the file does not name
Subsystem of Andres (Talon-Jost/SynCom), a genome-scale metabolic model of an organism or community that the file does not name. It holds 4 reactions and 2 genes.

1. glutamine synthetase, putative, EC 6.3.1.2
   NH3 + ATP + Undecaprenyl-diphospho-N-acetylmuramoyl-(N-acetylglucosamine)-L-alanyl-D-glutamyl-L-lysyl-D-alanyl-D-alanine => Phosphate + H+ + ADP + Undecaprenyl-diphospho-N-acetylmuramoyl-(N-acetylglucosamine)-L-alanyl-D-glutaminyl-L-lysyl-D-alanyl-D-alanine  (cytosol)
   Genes: gnl_DSMZ_unitig_0_quiver_consensus_458479_457076

2. glutamine synthetase, putative, EC 6.3.1.2
   NH3 + ATP + Undecaprenyl-diphospho-N-acetylmuramoyl--N-acetylglucosamine-L-ala-D-glu-meso-2-6-diaminopimeloyl-D-ala-D-ala => Phosphate + H+ + ADP + Undecaprenyl-diphospho-N-acetylmuramoyl-(N-acetylglucosamine)-L-alanyl-D-glutaminyl-meso-2,6-diaminopimeloyl-D-alanyl-D-alanine  (cytosol)
   Genes: gnl_DSMZ_unitig_0_quiver_consensus_458479_457076

3. L-Glutamate:ammonia ligase (ADP-forming), EC 6.3.1.2
   NH3 + ATP + L-Glutamate => Phosphate + H+ + ADP + L-Glutamine  (cytosol)
   Genes: gnl_DSMZ_unitig_0_quiver_consensus_458479_457076
   KEGG R00253; MetaNetX MNXR100024

4. L-Glutamate:ferredoxin oxidoreductase (transaminating), EC 1.4.7.1
   2 H+ + 2-Oxoglutarate + L-Glutamine + 2 Reducedferredoxin => 2 L-Glutamate + 2 Oxidizedferredoxin  (cytosol)
   Genes: gnl_DSMZ_unitig_0_quiver_consensus_533450_537895

Genes: gnl_DSMZ_unitig_0_quiver_consensus_458479_457076, gnl_DSMZ_unitig_0_quiver_consensus_533450_537895